bin25_IDBA_re-assembly_contigs.fa_assembly.RAST.mdl (vicru93/Community-scale-metabolic-modelling-in-AD), a genome-scale metabolic model of an organism or community that the file does not name: subsystems with one or two reactions
The model file names no subsystems; reactions are grouped by the subsystem or pathway that their identifiers have in BiGG, VMH, KEGG or MetaCyc, so a group may be only a fragment of its pathway.

Benzoate degradation
- NADPH + H+ + Acetoacetyl-CoA → NADP + (S)-3-Hydroxybutyryl-CoA in the cytosol. (S)-3-Hydroxybutanoyl-CoA:NADP+ oxidoreductase (EC 1.1.1.157), encoded by bin25_IDBA_re-assembly_contigs.fa_assembly.RAST.CDS.2323_mRNA and bin25_IDBA_re-assembly_contigs.fa_assembly.RAST.CDS.2323.

Amino Acid Metabolism
- H2O + gly-asp-L ⇌ Glycine + L-Aspartate in the cytosol. aminopeptidase (EC 3.4.13.18), encoded by (bin25_IDBA_re-assembly_contigs.fa_assembly.RAST.CDS.805 and bin25_IDBA_re-assembly_contigs.fa_assembly.RAST.CDS.805_mRNA) or (bin25_IDBA_re-assembly_contigs.fa_assembly.RAST.CDS.2010_mRNA and bin25_IDBA_re-assembly_contigs.fa_assembly.RAST.CDS.2010) or (bin25_IDBA_re-assembly_contigs.fa_assembly.RAST.CDS.2432_mRNA and bin25_IDBA_re-assembly_contigs.fa_assembly.RAST.CDS.2432) or bin25_IDBA_re-assembly_contigs.fa_assembly.RAST.CDS.1509 or bin25_IDBA_re-assembly_contigs.fa_assembly.RAST.CDS.1509.
- H2O + gly-glu-L ⇌ L-Glutamate + Glycine in the cytosol. methionyl aminopeptidase, encoded by (bin25_IDBA_re-assembly_contigs.fa_assembly.RAST.CDS.805 and bin25_IDBA_re-assembly_contigs.fa_assembly.RAST.CDS.805_mRNA) or (bin25_IDBA_re-assembly_contigs.fa_assembly.RAST.CDS.2010_mRNA and bin25_IDBA_re-assembly_contigs.fa_assembly.RAST.CDS.2010) or (bin25_IDBA_re-assembly_contigs.fa_assembly.RAST.CDS.2432_mRNA and bin25_IDBA_re-assembly_contigs.fa_assembly.RAST.CDS.2432) or bin25_IDBA_re-assembly_contigs.fa_assembly.RAST.CDS.1509 or bin25_IDBA_re-assembly_contigs.fa_assembly.RAST.CDS.1509.

Pentose and glucuronate interconversions
- H2O + 2 NAD + UDP-glucose ⇌ 2 NADH + 3 H+ + UDPglucuronate in the cytosol. UDP-glucose:NAD+ 6-oxidoreductase (EC 1.1.1.22), encoded by bin25_IDBA_re-assembly_contigs.fa_assembly.RAST.CDS.438 and bin25_IDBA_re-assembly_contigs.fa_assembly.RAST.CDS.1938_mRNA and bin25_IDBA_re-assembly_contigs.fa_assembly.RAST.CDS.438_mRNA and bin25_IDBA_re-assembly_contigs.fa_assembly.RAST.CDS.1938.

superpathway of (Kdo)2-lipid A biosynthesis
- D-Arabinose5-phosphate ⇌ D-Ribulose5-phosphate in the cytosol. D-arabinose-5-phosphate aldose-ketose-isomerase (EC 5.3.1.13), encoded by bin25_IDBA_re-assembly_contigs.fa_assembly.RAST.CDS.1325 and bin25_IDBA_re-assembly_contigs.fa_assembly.RAST.CDS.1325_mRNA.

Taurine and hypotaurine metabolism
- ATP + Acetate ⇌ ADP + Acetylphosphate in the cytosol. ATP:acetate phosphotransferase (EC 2.7.2.1, 2.7.2.15), encoded by bin25_IDBA_re-assembly_contigs.fa_assembly.RAST.CDS.1604_mRNA and bin25_IDBA_re-assembly_contigs.fa_assembly.RAST.CDS.1604.
- Phosphate + Acetyl-CoA ⇌ CoA + Acetylphosphate in the cytosol. acetyl-CoA:phosphate acetyltransferase (EC 2.3.1.8), encoded by bin25_IDBA_re-assembly_contigs.fa_assembly.RAST.CDS.1606 and bin25_IDBA_re-assembly_contigs.fa_assembly.RAST.CDS.1606_mRNA.

Inositol phosphate metabolism
- H2O + Inositol 1-phosphate → Phosphate + L-Inositol in the cytosol. 1D-myo-Inositol 1-phosphate phosphohydrolase (EC 3.1.3.25), encoded by bin25_IDBA_re-assembly_contigs.fa_assembly.RAST.CDS.1470_mRNA and bin25_IDBA_re-assembly_contigs.fa_assembly.RAST.CDS.1470.
- H2O + Inositol 4-phosphate → Phosphate + L-Inositol in the cytosol. 1D-myo-Inositol 4-phosphate phosphohydrolase (EC 3.1.3.25), encoded by bin25_IDBA_re-assembly_contigs.fa_assembly.RAST.CDS.1470_mRNA and bin25_IDBA_re-assembly_contigs.fa_assembly.RAST.CDS.1470.

Selenoamino acid metabolism
- H2O + ATP + Selenomethionine → Phosphate + PPi + H+ + Se-Adenosylselenomethionine in the cytosol. ATP:L-selenomethione S-adenosyltransferase (EC 2.5.1.6), encoded by bin25_IDBA_re-assembly_contigs.fa_assembly.RAST.CDS.1198 and bin25_IDBA_re-assembly_contigs.fa_assembly.RAST.CDS.1198_mRNA.

Cyanoamino acid metabolism
- L-Glutamate + L-3-Cyanoalanine ⇌ H2O + gamma-Glutamyl-beta-cyanoalanine in the cytosol. (5-Glutamyl)-peptide:amino-acid 5-glutamyltransferase (EC 2.3.2.2), encoded by bin25_IDBA_re-assembly_contigs.fa_assembly.RAST.CDS.604.

Steroid hormone biosynthesis
- H2O + Estrone 3-sulfate ⇌ Sulfate + H+ + Estrone in the cytosol. Estrone 3-sulfate sulfohydrolase (EC 3.1.6.2, 3.1.6.1), encoded by bin25_IDBA_re-assembly_contigs.fa_assembly.RAST.CDS.86 and bin25_IDBA_re-assembly_contigs.fa_assembly.RAST.CDS.1978_mRNA and bin25_IDBA_re-assembly_contigs.fa_assembly.RAST.CDS.86_mRNA and bin25_IDBA_re-assembly_contigs.fa_assembly.RAST.CDS.1978.

L-lysine biosynthesis I
- Pyruvate + L-Aspartate4-semialdehyde → 2 H2O + H+ + Dihydrodipicolinate in the cytosol. L-Aspartate-4-semialdehyde hydro-lyase (adding pyruvate and cyclizing) (EC 4.2.1.52), encoded by bin25_IDBA_re-assembly_contigs.fa_assembly.RAST.CDS.903_mRNA and bin25_IDBA_re-assembly_contigs.fa_assembly.RAST.CDS.903.

Carbon fixation in photosynthetic organisms
- Sedoheptulose 1,7-bisphosphate ⇌ Glycerone-phosphate + D-Erythrose4-phosphate in the cytosol. Sedoheptulose 1,7-bisphosphate D-glyceraldehyde-3-phosphate-lyase (EC 4.1.2.-, 4.1.2.13), encoded by (bin25_IDBA_re-assembly_contigs.fa_assembly.RAST.CDS.2436 and bin25_IDBA_re-assembly_contigs.fa_assembly.RAST.CDS.2436_mRNA and bin25_IDBA_re-assembly_contigs.fa_assembly.RAST.CDS.2335_mRNA and bin25_IDBA_re-assembly_contigs.fa_assembly.RAST.CDS.2335) or (bin25_IDBA_re-assembly_contigs.fa_assembly.RAST.CDS.2406 and bin25_IDBA_re-assembly_contigs.fa_assembly.RAST.CDS.1396_mRNA and bin25_IDBA_re-assembly_contigs.fa_assembly.RAST.CDS.1396 and bin25_IDBA_re-assembly_contigs.fa_assembly.RAST.CDS.1845 and bin25_IDBA_re-assembly_contigs.fa_assembly.RAST.CDS.2406_mRNA and bin25_IDBA_re-assembly_contigs.fa_assembly.RAST.CDS.1845_mRNA).
- D-fructose-6-phosphate + Glyceraldehyde3-phosphate ⇌ D-Xylulose5-phosphate + D-Erythrose4-phosphate in the cytosol. D-Fructose 6-phosphate:D-glyceraldehyde-3-phosphate glycolaldehyde transferase (EC 2.2.1.1), encoded by bin25_IDBA_re-assembly_contigs.fa_assembly.RAST.CDS.1593_mRNA and bin25_IDBA_re-assembly_contigs.fa_assembly.RAST.CDS.1593.

Purine and Pyrimidine Biosynthesis
- H+ + dATP + GMP ⇌ GDP + dADP in the cytosol. guanylate kinase (GMP:dATP), encoded by bin25_IDBA_re-assembly_contigs.fa_assembly.RAST.CDS.1700_mRNA and bin25_IDBA_re-assembly_contigs.fa_assembly.RAST.CDS.1700.

Lipoic acid metabolism
- ATP + Lipoate → PPi + Lipoyl-AMP in the cytosol. ATP:lipoate adenylyltransferase (EC 2.7.7.63), encoded by bin25_IDBA_re-assembly_contigs.fa_assembly.RAST.CDS.235 and bin25_IDBA_re-assembly_contigs.fa_assembly.RAST.CDS.235_mRNA.
- ATP + (R)-Lipoic acid → PPi + Lipoyl-AMP in the cytosol. ATP:lipoate adenylyltransferase (EC 2.7.7.63), encoded by bin25_IDBA_re-assembly_contigs.fa_assembly.RAST.CDS.235 and bin25_IDBA_re-assembly_contigs.fa_assembly.RAST.CDS.235_mRNA.

Biotin metabolism
- ATP + BIOT → PPi + Biotinyl-5-AMP in the cytosol. Biotin:CoA ligase (AMP-forming) (EC 6.3.4.15, 6.3.4.11, 6.3.4.10, 6.2.1.11, 6.3.4.9), encoded by bin25_IDBA_re-assembly_contigs.fa_assembly.RAST.CDS.448.
- Biotinyl-5-AMP + Apo-[carboxylase] ⇌ AMP + H+ + Holo-[carboxylase] in the cytosol. Biotinyl-5'-AMP:apo-[carboxylase] ligase (AMP-forming) (EC 6.3.4.9, 6.3.4.15, 6.3.4.11, 6.3.4.10), encoded by bin25_IDBA_re-assembly_contigs.fa_assembly.RAST.CDS.448.

superoxide radicals degradation
- O2 + H2O2 → 2 H+ + 2 O2- in the cytosol. Superoxide:superoxide oxidoreductase (EC 1.15.1.1), encoded by (bin25_IDBA_re-assembly_contigs.fa_assembly.RAST.CDS.1349 and bin25_IDBA_re-assembly_contigs.fa_assembly.RAST.CDS.1349_mRNA) or (bin25_IDBA_re-assembly_contigs.fa_assembly.RAST.CDS.1722_mRNA and bin25_IDBA_re-assembly_contigs.fa_assembly.RAST.CDS.1722).

C5-Branched dibasic acid metabolism
- L-threo-3-Methylaspartate ⇌ NH3 + Mesaconate in the cytosol. L-threo-3-Methylaspartate ammonia-lyase (EC 4.3.1.2), encoded by bin25_IDBA_re-assembly_contigs.fa_assembly.RAST.CDS.262_mRNA and bin25_IDBA_re-assembly_contigs.fa_assembly.RAST.CDS.262.
- L-threo-3-Methylaspartate ⇌ L-Glutamate in the cytosol. L-threo-3-Methylaspartate carboxy-aminomethylmutase (EC 5.4.99.1), encoded by bin25_IDBA_re-assembly_contigs.fa_assembly.RAST.CDS.1609 and bin25_IDBA_re-assembly_contigs.fa_assembly.RAST.CDS.1611_mRNA and bin25_IDBA_re-assembly_contigs.fa_assembly.RAST.CDS.263 and bin25_IDBA_re-assembly_contigs.fa_assembly.RAST.CDS.263_mRNA and bin25_IDBA_re-assembly_contigs.fa_assembly.RAST.CDS.1609_mRNA and bin25_IDBA_re-assembly_contigs.fa_assembly.RAST.CDS.1611.

Nitrogen metabolism
- H2O + NAD + NH3 ⇌ NADH + 2 H+ + Hydroxylamine in the cytosol. ammonia:NAD+ oxidoreductase (EC 1.7.1.10, 1.7.99.1), encoded by bin25_IDBA_re-assembly_contigs.fa_assembly.RAST.CDS.144 and bin25_IDBA_re-assembly_contigs.fa_assembly.RAST.CDS.144_mRNA.
- 2 H+ + Carbamate → CO2 + NH3 in the cytosol. carbamate hydro-lyase (EC 3.5.1.110, 4.2.1.104), no gene assigned.

Citric Acid Cycle
- Fumarate + Menaquinol 8 ⇌ Succinate + Menaquinone 8 in the cytosol. fumarate reductase (EC 1.3.99.1), encoded by bin25_IDBA_re-assembly_contigs.fa_assembly.RAST.CDS.777_mRNA and bin25_IDBA_re-assembly_contigs.fa_assembly.RAST.CDS.778 and bin25_IDBA_re-assembly_contigs.fa_assembly.RAST.CDS.778_mRNA and bin25_IDBA_re-assembly_contigs.fa_assembly.RAST.CDS.777.
- Fumarate + 2-Demethylmenaquinol 8 ⇌ Succinate + 2-Demethylmenaquinone 8 in the cytosol. fumarate reductase (EC 1.3.99.1), encoded by bin25_IDBA_re-assembly_contigs.fa_assembly.RAST.CDS.777_mRNA and bin25_IDBA_re-assembly_contigs.fa_assembly.RAST.CDS.778 and bin25_IDBA_re-assembly_contigs.fa_assembly.RAST.CDS.778_mRNA and bin25_IDBA_re-assembly_contigs.fa_assembly.RAST.CDS.777.

Respiration
- ATP + Phosphate ⇌ ADP + PPi in the cytosol. polyphosphate kinase (EC 2.7.4.1), encoded by bin25_IDBA_re-assembly_contigs.fa_assembly.RAST.CDS.1842 and bin25_IDBA_re-assembly_contigs.fa_assembly.RAST.CDS.1842_mRNA.

rubber biosynthesis
- Isopentenyldiphosphate + Farnesyldiphosphate → PPi + H+ + trans,trans,cis-Geranylgeranyl diphosphate in the cytosol. Farnesyl diphosphate:Isopentenyl diphosphate farnesyl cistransferase (EC 2.5.1.-), encoded by bin25_IDBA_re-assembly_contigs.fa_assembly.RAST.CDS.633_mRNA and bin25_IDBA_re-assembly_contigs.fa_assembly.RAST.CDS.633.

Tryptophan metabolism
- H2O + L-Tryptophan → NH3 + Pyruvate + indol in the cytosol. L-tryptophan indole-lyase (deaminating; pyruvate-forming) (EC 4.1.99.1), encoded by bin25_IDBA_re-assembly_contigs.fa_assembly.RAST.CDS.959 and bin25_IDBA_re-assembly_contigs.fa_assembly.RAST.CDS.358 and bin25_IDBA_re-assembly_contigs.fa_assembly.RAST.CDS.959_mRNA and bin25_IDBA_re-assembly_contigs.fa_assembly.RAST.CDS.358_mRNA.
- 2-Amino-3-carboxymuconate semialdehyde → H2O + Quinolinate in the cytosol. rxn02989, no gene assigned.

Cysteine Metabolism
- H2O + Adenosine 3-5-bisphosphate → Phosphate + AMP in the cytosol. Adenosine 3',5'-bisphosphate 3'-phosphohydrolase (EC 3.1.3.7), encoded by bin25_IDBA_re-assembly_contigs.fa_assembly.RAST.CDS.2059_mRNA and bin25_IDBA_re-assembly_contigs.fa_assembly.RAST.CDS.2059.

heterolactic fermentation
- NAD + 6-Phospho-D-gluconate → NADH + CO2 + D-Ribulose5-phosphate in the cytosol. rxn11040 (EC 1.1.1.44, 1.1.1.343), encoded by bin25_IDBA_re-assembly_contigs.fa_assembly.RAST.CDS.1645 and bin25_IDBA_re-assembly_contigs.fa_assembly.RAST.CDS.1645_mRNA.

Tyrosine metabolism
- H+ + Fumarate + Acetoacetate ⇌ H2O + Fumarylacetoacetate in the cytosol. 4-fumarylacetoacetate fumarylhydrolase (EC 3.7.1.2), encoded by bin25_IDBA_re-assembly_contigs.fa_assembly.RAST.CDS.845_mRNA and bin25_IDBA_re-assembly_contigs.fa_assembly.RAST.CDS.845.

D-Alanine metabolism
- L-Alanine ⇌ D-Alanine in the cytosol. alanine racemase (EC 5.1.1.1), encoded by bin25_IDBA_re-assembly_contigs.fa_assembly.RAST.CDS.1972.
- ATP + 2 D-Alanine → ADP + Phosphate + H+ + Ala-Ala in the cytosol. D-AlanineD-Alanine ligase (ADP-forming) (EC 6.3.2.4), encoded by bin25_IDBA_re-assembly_contigs.fa_assembly.RAST.CDS.183_mRNA and bin25_IDBA_re-assembly_contigs.fa_assembly.RAST.CDS.183.

Thiamine metabolism
- ATP + Thiamin → AMP + TPP + H+ in the cytosol. ATP:thiamine diphosphotransferase (EC 2.7.6.2), encoded by bin25_IDBA_re-assembly_contigs.fa_assembly.RAST.CDS.413 and bin25_IDBA_re-assembly_contigs.fa_assembly.RAST.CDS.413_mRNA.
- Pyruvate + H+ + Glyceraldehyde3-phosphate → CO2 + 1-deoxy-D-xylulose5-phosphate in the cytosol. 1-Deoxy-D-xylulose-5-phosphate pyruvate-lyase (carboxylating) (EC 2.2.1.7), encoded by bin25_IDBA_re-assembly_contigs.fa_assembly.RAST.CDS.2331_mRNA and bin25_IDBA_re-assembly_contigs.fa_assembly.RAST.CDS.2331.

Methionine Metabolism
- H2O + L-Methionine + trdox ⇌ trdrd + L-Methionine (R)-S-oxide in the cytosol. L-methionine:thioredoxin-disulfide S-oxidoreductase [L-methionine (R)-S-oxide-forming] (EC 1.8.4.14), encoded by bin25_IDBA_re-assembly_contigs.fa_assembly.RAST.CDS.29 and bin25_IDBA_re-assembly_contigs.fa_assembly.RAST.CDS.29_mRNA.
- L-Serine + Homocysteine → H2O + Cystathionine in the cytosol. L-Serine hydro-lyase (adding homocysteine) (EC 4.2.1.22), no gene assigned.

aerobic respiration I (cytochrome c)
- NADH + H+ + Ubiquinone-8 → NAD + Ubiquinol-8 in the cytosol. dihydronicotinamide adenine dinucleotide-coenzyme Q reductase (EC 1.6.5.3, 1.6.5.9, 1.6.5.2), encoded by (bin25_IDBA_re-assembly_contigs.fa_assembly.RAST.CDS.1893 and bin25_IDBA_re-assembly_contigs.fa_assembly.RAST.CDS.2201 and bin25_IDBA_re-assembly_contigs.fa_assembly.RAST.CDS.1896_mRNA and bin25_IDBA_re-assembly_contigs.fa_assembly.RAST.CDS.2081 and bin25_IDBA_re-assembly_contigs.fa_assembly.RAST.CDS.1893_mRNA and bin25_IDBA_re-assembly_contigs.fa_assembly.RAST.CDS.2201_mRNA and bin25_IDBA_re-assembly_contigs.fa_assembly.RAST.CDS.2081_mRNA and bin25_IDBA_re-assembly_contigs.fa_assembly.RAST.CDS.1896) or (bin25_IDBA_re-assembly_contigs.fa_assembly.RAST.CDS.2289 and bin25_IDBA_re-assembly_contigs.fa_assembly.RAST.CDS.2289_mRNA).
- Succinate + Ubiquinone-8 → Fumarate + Ubiquinol-8 in the cytosol. fumarate reductase complex (i.e. FRD, involved in anaerobic respiration, repressed in aerobic respiration) (EC 1.3.5.1, 1.3.99.1), encoded by bin25_IDBA_re-assembly_contigs.fa_assembly.RAST.CDS.776_mRNA and bin25_IDBA_re-assembly_contigs.fa_assembly.RAST.CDS.777_mRNA and bin25_IDBA_re-assembly_contigs.fa_assembly.RAST.CDS.778_mRNA and bin25_IDBA_re-assembly_contigs.fa_assembly.RAST.CDS.778 and bin25_IDBA_re-assembly_contigs.fa_assembly.RAST.CDS.777 and bin25_IDBA_re-assembly_contigs.fa_assembly.RAST.CDS.776.

Sulfur metabolism
- 3-phosphoadenylylsulfate + trdrd → Adenosine 3-5-bisphosphate + H+ + Sulfite + trdox in the cytosol. adenosine 3',5'-bisphosphate,sulfite:oxidized-thioredoxin oxidoreductase (3'-phosphoadenosine-5'-phosphosulfate -forming) (EC 1.8.4.8), encoded by bin25_IDBA_re-assembly_contigs.fa_assembly.RAST.CDS.89 and bin25_IDBA_re-assembly_contigs.fa_assembly.RAST.CDS.208 and bin25_IDBA_re-assembly_contigs.fa_assembly.RAST.CDS.757.

Selenocompound metabolism
- H2O + ATP + Selenide → Phosphate + AMP + 2 H+ + Selenophosphate in the cytosol. ATP:selenide, water phosphotransferase (EC 2.7.9.3), encoded by bin25_IDBA_re-assembly_contigs.fa_assembly.RAST.CDS.1028_mRNA and bin25_IDBA_re-assembly_contigs.fa_assembly.RAST.CDS.1028.

long-chain fatty acid activation
- ATP + CoA + ocdca → PPi + AMP + H+ + strcoa in the cytosol. acyl-coenzyme A ligase (EC 6.2.1.3), encoded by bin25_IDBA_re-assembly_contigs.fa_assembly.RAST.CDS.2151 and bin25_IDBA_re-assembly_contigs.fa_assembly.RAST.CDS.2150 and bin25_IDBA_re-assembly_contigs.fa_assembly.RAST.CDS.1157_mRNA and bin25_IDBA_re-assembly_contigs.fa_assembly.RAST.CDS.614 and bin25_IDBA_re-assembly_contigs.fa_assembly.RAST.CDS.683_mRNA and bin25_IDBA_re-assembly_contigs.fa_assembly.RAST.CDS.614_mRNA and bin25_IDBA_re-assembly_contigs.fa_assembly.RAST.CDS.2150_mRNA and bin25_IDBA_re-assembly_contigs.fa_assembly.RAST.CDS.319 and bin25_IDBA_re-assembly_contigs.fa_assembly.RAST.CDS.2151_mRNA and bin25_IDBA_re-assembly_contigs.fa_assembly.RAST.CDS.683 and bin25_IDBA_re-assembly_contigs.fa_assembly.RAST.CDS.1157 and bin25_IDBA_re-assembly_contigs.fa_assembly.RAST.CDS.319_mRNA.
- ATP + CoA + Myristic acid → PPi + AMP + H+ + Myristoyl-CoA in the cytosol. acyl-coenzyme A ligase (EC 6.2.1.3), encoded by bin25_IDBA_re-assembly_contigs.fa_assembly.RAST.CDS.2151 and bin25_IDBA_re-assembly_contigs.fa_assembly.RAST.CDS.2150 and bin25_IDBA_re-assembly_contigs.fa_assembly.RAST.CDS.1157_mRNA and bin25_IDBA_re-assembly_contigs.fa_assembly.RAST.CDS.614 and bin25_IDBA_re-assembly_contigs.fa_assembly.RAST.CDS.683_mRNA and bin25_IDBA_re-assembly_contigs.fa_assembly.RAST.CDS.614_mRNA and bin25_IDBA_re-assembly_contigs.fa_assembly.RAST.CDS.2150_mRNA and bin25_IDBA_re-assembly_contigs.fa_assembly.RAST.CDS.319 and bin25_IDBA_re-assembly_contigs.fa_assembly.RAST.CDS.2151_mRNA and bin25_IDBA_re-assembly_contigs.fa_assembly.RAST.CDS.683 and bin25_IDBA_re-assembly_contigs.fa_assembly.RAST.CDS.1157 and bin25_IDBA_re-assembly_contigs.fa_assembly.RAST.CDS.319_mRNA.

Carbon fixation pathways in prokaryotes
- FAD + Succinate + H+ → Fumarate + FADH2 in the cytosol. Succinate:(acceptor) oxidoreductase (EC 1.3.99.1), encoded by bin25_IDBA_re-assembly_contigs.fa_assembly.RAST.CDS.777_mRNA and bin25_IDBA_re-assembly_contigs.fa_assembly.RAST.CDS.778 and bin25_IDBA_re-assembly_contigs.fa_assembly.RAST.CDS.778_mRNA and bin25_IDBA_re-assembly_contigs.fa_assembly.RAST.CDS.777.

Caprolactam degradation
- H2O + 2-Oxepanone ⇌ H+ + 6-Hydroxyhexanoate in the cytosol. epsilon-Caprolactone lactonohydrolase (EC 3.1.1.-, 3.1.1.17), encoded by bin25_IDBA_re-assembly_contigs.fa_assembly.RAST.CDS.1241 and bin25_IDBA_re-assembly_contigs.fa_assembly.RAST.CDS.1241_mRNA.

Nucleotide Metabolism
- AMP + Triphosphate ⇌ ADP + PPi in the cytosol. adenylate kinase (Inorganic triphosphate), encoded by bin25_IDBA_re-assembly_contigs.fa_assembly.RAST.CDS.2137_mRNA and bin25_IDBA_re-assembly_contigs.fa_assembly.RAST.CDS.2137.

beta-Alanine metabolism
- NADH + 2 H+ + beta-Alanine ⇌ H2O + NAD + 3-Aminopropanal in the cytosol. 3-aminopropanal:NAD+ oxidoreductase (EC 1.2.1.3, 1.2.1.19, 1.2.1.5, 1.2.1.-), encoded by bin25_IDBA_re-assembly_contigs.fa_assembly.RAST.CDS.837 and bin25_IDBA_re-assembly_contigs.fa_assembly.RAST.CDS.837_mRNA.

Aminobenzoate degradation
- H2O + 4-Nitrophenyl phosphate → Phosphate + PNP in the cytosol. 4-Nitrophenyl phosphate phosphohydrolase (EC 3.1.3.41, 3.1.3.2, 3.1.3.1), encoded by bin25_IDBA_re-assembly_contigs.fa_assembly.RAST.CDS.1188 and bin25_IDBA_re-assembly_contigs.fa_assembly.RAST.CDS.480 and bin25_IDBA_re-assembly_contigs.fa_assembly.RAST.CDS.388 and bin25_IDBA_re-assembly_contigs.fa_assembly.RAST.CDS.1385 and bin25_IDBA_re-assembly_contigs.fa_assembly.RAST.CDS.72_mRNA and bin25_IDBA_re-assembly_contigs.fa_assembly.RAST.CDS.1385_mRNA and bin25_IDBA_re-assembly_contigs.fa_assembly.RAST.CDS.72.

9-decynoate biosynthesis
- ATP + Decanoate + ACP → PPi + AMP + H+ + Decanoyl-ACP in the cytosol. acyl-[acyl-carrier-protein] synthetase  (n-C10:0) (EC 6.2.1.20), encoded by bin25_IDBA_re-assembly_contigs.fa_assembly.RAST.CDS.78 and bin25_IDBA_re-assembly_contigs.fa_assembly.RAST.CDS.78_mRNA.

Cofactor and Prosthetic Group Metabolism
- H2O2 + trdrd → 2 H2O + trdox in the cytosol. hydrogen peroxide reductase (thioredoxin) (EC 1.11.1.-), encoded by bin25_IDBA_re-assembly_contigs.fa_assembly.RAST.CDS.1437 and bin25_IDBA_re-assembly_contigs.fa_assembly.RAST.CDS.1437_mRNA.

sedoheptulose bisphosphate bypass
- ATP + Sedoheptulose7-phosphate → ADP + H+ + Sedoheptulose 1,7-bisphosphate in the cytosol. ATP:Sedoheptulose 7-phosphate 1-phosphotransferase (EC 2.7.1.11), encoded by bin25_IDBA_re-assembly_contigs.fa_assembly.RAST.CDS.75 and bin25_IDBA_re-assembly_contigs.fa_assembly.RAST.CDS.1765 and bin25_IDBA_re-assembly_contigs.fa_assembly.RAST.CDS.75_mRNA and bin25_IDBA_re-assembly_contigs.fa_assembly.RAST.CDS.1765_mRNA.

pentose phosphate pathway (oxidative branch) I
- NADP + D-glucose-6-phosphate → NADPH + H+ + 6-phospho-D-glucono-1-5-lactone in the cytosol. D-glucose-6-phosphate:NADP+ 1-oxidoreductase (EC 1.1.1.49, 1.1.1.363), encoded by bin25_IDBA_re-assembly_contigs.fa_assembly.RAST.CDS.115 and bin25_IDBA_re-assembly_contigs.fa_assembly.RAST.CDS.115_mRNA.

Fatty acid activation
- ATP + CoA + octadecenoate → PPi + AMP + Octadecenoyl-CoA in the cytosol. fatty-acid--CoA ligase (octadecenoate), encoded by bin25_IDBA_re-assembly_contigs.fa_assembly.RAST.CDS.2151 and bin25_IDBA_re-assembly_contigs.fa_assembly.RAST.CDS.2150 and bin25_IDBA_re-assembly_contigs.fa_assembly.RAST.CDS.1157_mRNA and bin25_IDBA_re-assembly_contigs.fa_assembly.RAST.CDS.614 and bin25_IDBA_re-assembly_contigs.fa_assembly.RAST.CDS.683_mRNA and bin25_IDBA_re-assembly_contigs.fa_assembly.RAST.CDS.614_mRNA and bin25_IDBA_re-assembly_contigs.fa_assembly.RAST.CDS.2150_mRNA and bin25_IDBA_re-assembly_contigs.fa_assembly.RAST.CDS.319 and bin25_IDBA_re-assembly_contigs.fa_assembly.RAST.CDS.2151_mRNA and bin25_IDBA_re-assembly_contigs.fa_assembly.RAST.CDS.683 and bin25_IDBA_re-assembly_contigs.fa_assembly.RAST.CDS.1157 and bin25_IDBA_re-assembly_contigs.fa_assembly.RAST.CDS.319_mRNA.

Nucleotide Salvage Pathway
- H2O + TTP → PPi + 2 H+ + dTMP in the cytosol. Nucleoside triphosphate pyrophosphorylase (dttp) (EC 3.6.1.-), encoded by bin25_IDBA_re-assembly_contigs.fa_assembly.RAST.CDS.187_mRNA and bin25_IDBA_re-assembly_contigs.fa_assembly.RAST.CDS.187.
- H2O + ATP + H+ → NH3 + ITP in the cytosol. ATP aminohydrolase (EC 3.5.4.18), no gene assigned.

Glycerolipid metabolism
- H2O + NAD + D-Glyceraldehyde → NADH + 2 H+ + Glycerate in the cytosol. D-Glyceraldehyde:NAD+ oxidoreductase (EC 1.2.1.3), encoded by bin25_IDBA_re-assembly_contigs.fa_assembly.RAST.CDS.837 and bin25_IDBA_re-assembly_contigs.fa_assembly.RAST.CDS.837_mRNA.
- ATP + Glycerol → ADP + H+ + Glycerol-3-phosphate in the cytosol. ATP:glycerol 3-phosphotransferase (EC 2.7.1.30), no gene assigned.

Phenylalanine metabolism
- 2-Oxoglutarate + L-Phenylalanine ⇌ L-Glutamate + Phenylpyruvate in the cytosol. L-Phenylalanine:2-oxoglutarate aminotransferase (EC 2.6.1.57, 2.6.1.1, 2.6.1.5, 2.6.1.9, 2.6.1.58), encoded by (bin25_IDBA_re-assembly_contigs.fa_assembly.RAST.CDS.2185 and bin25_IDBA_re-assembly_contigs.fa_assembly.RAST.CDS.521 and bin25_IDBA_re-assembly_contigs.fa_assembly.RAST.CDS.521_mRNA) or bin25_IDBA_re-assembly_contigs.fa_assembly.RAST.CDS.2185 or (bin25_IDBA_re-assembly_contigs.fa_assembly.RAST.CDS.514 and bin25_IDBA_re-assembly_contigs.fa_assembly.RAST.CDS.514_mRNA).

Sphingolipid metabolism
- L-Serine + H+ + Palmitoyl-CoA → CoA + CO2 + 3-Dehydrosphinganine in the cytosol. Palmitoyl-CoA:L-serine C-palmitoyltransferase (decarboxylating) (EC 2.3.1.50), encoded by bin25_IDBA_re-assembly_contigs.fa_assembly.RAST.CDS.1807_mRNA and bin25_IDBA_re-assembly_contigs.fa_assembly.RAST.CDS.1807.

pyruvate fermentation to acetate and lactate I
- NAD + CoA + Pyruvate ⇌ NADH + CO2 + Acetyl-CoA in the cytosol. pyruvate:NAD+ 2-oxidoreductase (CoA-acetylating) (EC 2.3.1.12, 1.8.1.4, 1.2.1.-, 1.2.4.1), encoded by bin25_IDBA_re-assembly_contigs.fa_assembly.RAST.CDS.599_mRNA and bin25_IDBA_re-assembly_contigs.fa_assembly.RAST.CDS.839_mRNA and bin25_IDBA_re-assembly_contigs.fa_assembly.RAST.CDS.599 and bin25_IDBA_re-assembly_contigs.fa_assembly.RAST.CDS.839.

ATP biosynthesis
- ADP [cytosol] + Phosphate [cytosol] + 4 H+ [extracellular space] ⇌ H2O [cytosol] + ATP [cytosol] + 3 H+ [cytosol]. F(1)-ATPase (EC 7.1.2.2, 3.6.3.14), encoded by bin25_IDBA_re-assembly_contigs.fa_assembly.RAST.CDS.1185 and bin25_IDBA_re-assembly_contigs.fa_assembly.RAST.CDS.1184 and bin25_IDBA_re-assembly_contigs.fa_assembly.RAST.CDS.1183 and bin25_IDBA_re-assembly_contigs.fa_assembly.RAST.CDS.1186_mRNA and bin25_IDBA_re-assembly_contigs.fa_assembly.RAST.CDS.1182_mRNA and bin25_IDBA_re-assembly_contigs.fa_assembly.RAST.CDS.1183_mRNA and bin25_IDBA_re-assembly_contigs.fa_assembly.RAST.CDS.1182 and bin25_IDBA_re-assembly_contigs.fa_assembly.RAST.CDS.1187 and bin25_IDBA_re-assembly_contigs.fa_assembly.RAST.CDS.1186 and bin25_IDBA_re-assembly_contigs.fa_assembly.RAST.CDS.1187_mRNA and bin25_IDBA_re-assembly_contigs.fa_assembly.RAST.CDS.1185_mRNA and bin25_IDBA_re-assembly_contigs.fa_assembly.RAST.CDS.1184_mRNA.

ethylmalonyl-CoA pathway
- H2O + Mesaconyl-CoA ⇌ (2R,3S)-beta-methylmalyl-CoA in the cytosol. RXN-8960 (EC 4.2.1.148), encoded by bin25_IDBA_re-assembly_contigs.fa_assembly.RAST.CDS.427 and bin25_IDBA_re-assembly_contigs.fa_assembly.RAST.CDS.427_mRNA.

methylerythritol phosphate pathway I
- H2O + 1-Hydroxy-2-methyl-2-butenyl 4-diphosphate + Oxidized-flavodoxins ⇌ 2 H+ + 2-C-methyl-D-erythritol2-4-cyclodiphosphate + Reduced-flavodoxins in the cytosol. [c0] (EC 1.17.7.3), encoded by bin25_IDBA_re-assembly_contigs.fa_assembly.RAST.CDS.1569 and bin25_IDBA_re-assembly_contigs.fa_assembly.RAST.CDS.1569_mRNA.

Entner-Doudoroff pathway III (semi-phosphorylative)
- H2O + NAD + Glyceraldehyde3-phosphate → NADH + 2 H+ + 3-Phosphoglycerate in the cytosol. RXN-3443 (EC 1.2.1.3), encoded by bin25_IDBA_re-assembly_contigs.fa_assembly.RAST.CDS.837 and bin25_IDBA_re-assembly_contigs.fa_assembly.RAST.CDS.837_mRNA.

thioredoxin pathway
- NADP + Red-Thioredoxin ⇌ NADPH + H+ + Ox-Thioredoxin in the cytosol. NADPH-thioredoxin reductase (EC 1.8.1.9), encoded by bin25_IDBA_re-assembly_contigs.fa_assembly.RAST.CDS.2228_mRNA and bin25_IDBA_re-assembly_contigs.fa_assembly.RAST.CDS.2228 and bin25_IDBA_re-assembly_contigs.fa_assembly.RAST.CDS.1958 and bin25_IDBA_re-assembly_contigs.fa_assembly.RAST.CDS.1958_mRNA.

glycogen degradation I
- Phosphate + Maltotetraose ⇌ Glucose-1-phosphate + Amylotriose in the cytosol. maltodextrin phosphorylase (EC 2.4.1.1), encoded by bin25_IDBA_re-assembly_contigs.fa_assembly.RAST.CDS.1803_mRNA and bin25_IDBA_re-assembly_contigs.fa_assembly.RAST.CDS.960_mRNA and bin25_IDBA_re-assembly_contigs.fa_assembly.RAST.CDS.1803 and bin25_IDBA_re-assembly_contigs.fa_assembly.RAST.CDS.960.

thiazole component of thiamine diphosphate biosynthesis I
- L-Cysteine + Sulfur-Carrier-Proteins-ThiI → L-Alanine + C15812 in the cytosol. cysteine:[ThiI sulfur-carrier protein]-L-cysteine sulfurtransferase desulfurase, encoded by bin25_IDBA_re-assembly_contigs.fa_assembly.RAST.CDS.2008_mRNA and bin25_IDBA_re-assembly_contigs.fa_assembly.RAST.CDS.2009_mRNA and bin25_IDBA_re-assembly_contigs.fa_assembly.RAST.CDS.2009 and bin25_IDBA_re-assembly_contigs.fa_assembly.RAST.CDS.2008 and bin25_IDBA_re-assembly_contigs.fa_assembly.RAST.CDS.343.

Valine, leucine and isoleucine biosynthesis
- H+ + 2-isopropyl-3-oxosuccinate → CO2 + 4MOP in the cytosol. 2-Oxo-4-methyl-3-carboxypentanoate decarboxylation, no gene assigned.
- H2O + Acetyl-CoA + 3-Methyl-2-oxobutanoate → 2-Isopropylmalate + CoA + H+ in the cytosol. acetyl-CoA:3-methyl-2-oxobutanoate C-acetyltransferase (thioester-hydrolysing, carboxymethyl-forming) (EC 2.3.3.13, 4.1.3.12), no gene assigned.

aminopropanol phosphate biosynthesis II
- H+ + L-2-Amino-acetoacetate → CO2 + Aminoacetone in the cytosol. L-2-amino-3-oxobutanoate decarboxylation (spontaneous), no gene assigned.

Transport, Nuclear
- CO2 [extracellular space] ⇌ CO2 [cytosol]. CO2 transporter via diffusion, no gene assigned.
- CoA [extracellular space] → CoA [cytosol]. CoA transporter, no gene assigned.

L-lysine degradation VII
- H2O2 + 2-Oxo-6-aminocaproate → H2O + CO2 + 5-Aminopentanoate in the cytosol. RXN-8243, no gene assigned.

Threonine and Lysine Metabolism
- NADPH + NH3 + 2 H+ + tetrahydrodipicolinate → NADP + meso-2,6-Diaminopimelate in the cytosol. diaminopimelate dehydrogenase, no gene assigned.

Valine, leucine, and isoleucine metabolism
- NAD + 2-Isopropylmalate → NADH + CO2 + 4MOP in the cytosol. 3-isopropylmalate dehydrogenase, no gene assigned.

Teichoic acid biosynthesis
- all-trans-Hexaprenyl diphosphate + Isopentenyldiphosphate → PPi + H+ + all-trans-Heptaprenyl diphosphate in the cytosol. trans-hexaprenyltranstransferase (EC 2.5.1.-, 2.5.1.30), no gene assigned.

L-isoleucine degradation I
- NADH + CO2 + 2-Methylbutyryl-CoA → NAD + CoA + 3MOP in the cytosol. (S)-3-methyl-2-oxopentanoate:NAD+ 2-oxidoreductase (CoA-methylbutanoylating) (EC 1.2.1.-, 1.2.1.25), no gene assigned.

Fatty Acid Metabolism
- 2 NADPH + 3 H+ + Malonyl-CoA + Palmitate → H2O + 2 NADP + CoA + CO2 + ocdca in the cytosol. fatty acid synthase (n-C18:0), no gene assigned.

ophiobolin F biosynthesis
- Isopentenyldiphosphate + Geranylgeranyl diphosphate → pendp + PPi + H+ in the cytosol. geranylgeranyl-diphosphate:isopentenyl-diphosphate transtransferase (EC 2.5.1.81), no gene assigned.

Synthesis and degradation of ketone bodies
- Acetyl-CoA + Acetoacetate → HMG-CoA in the cytosol. (S)-3-hydroxy-3-methylglutaryl-CoA acetoacetate-lyase (acetyl-CoA-forming) (EC 4.1.3.4), no gene assigned.